RA8 (SystemsBioinformatics/pub-data): UMP biosynthesis I
Organism: Pseudomonas putida KT2440
6 reactions and 8 genes.

- (S)-dihydroorotate + ETR-Quinones → ETR-Quinols + orotate in the system. dihydroorotate dehydrogenase (EC 1.3.5.2), encoded by PP_2095.
- orotidine 5'-phosphate + diphosphate ⇌ orotate + 5-phospho-alpha-D-ribose 1-diphosphate in the system. orotate phosphoribosyltransferase (EC 2.4.2.10), encoded by PP_5291.
- 2 ATP + L-glutamine + hydrogencarbonate + H2O → 2 ADP + carbamoyl phosphate + L-glutamate + 2 H+ + phosphate in the system. carbamoyl phosphate synthase;carbamoyl-phosphate synthetase;glutamine-dependent carbamoyl-phosphate synthase;carbamoyl-phosphate synthase (glutamine-hydrolysing);carbamoyl phosphate synthetase (EC 6.3.5.5), encoded by PP_4723 or PP_4724.
- carbamoyl phosphate + L-aspartate ⇌ N-carbamoyl-L-aspartate + H+ + phosphate in the system. aspartate carbamoyltransferase;aspartate transcarbamylase (EC 2.1.3.2), encoded by PP_4998.
- (S)-dihydroorotate + H2O ⇌ N-carbamoyl-L-aspartate + H+ in the system. dihydrooratase;dihydroorotase (EC 3.5.2.3), encoded by PP_1086 or PP_4999.
- orotidine 5'-phosphate + H+ → CO2 + UMP in the system. orotidine 5'-phosphate decarboxylase;orotidine-5'-phosphate decarboxylase (EC 4.1.1.23), encoded by PP_1815.

Genes: PP_2095, PP_4723, PP_4724, PP_4998, PP_1086, PP_4999, PP_1815, PP_5291